AGORA 1.03 Blautia obeum ATCC 29174: Galactose metabolism
Organism: Blautia obeum ATCC 29174
9 reactions and 12 genes.

- 2-Dehydro-3-deoxy-D-galactonate 6-phosphate <=> Glyceraldehyde 3-phosphate + pyruvate in the cytosol. 2-dehydro-3-deoxy-6-phosphogalactonate aldolase (EC 4.1.2.21, 4.1.2.55), encoded by g.1354.peg.2819.
- 6-Phospho-D-galactose <=> D-Tagatose 6-phosphate in the cytosol. galactose-6-phosphate isomerase, encoded by g.1354.peg.543.
- Galactitol 1-phosphate + Nicotinamide adenine dinucleotide <=> proton + Nicotinamide adenine dinucleotide - reduced + D-Tagatose 6-phosphate in the cytosol. Galactitol-1-phosphate dehydrogenase (EC 1.1.1.251, 1.1.1.), encoded by g.1354.peg.2278 or g.1354.peg.2278.
- Water + Lactose => D-Galactose + D-glucose in the cytosol. b-galactosidase (EC 3.2.1.108, 3.2.1.23), encoded by (g.1354.peg.2345 or g.1354.peg.556 or g.1354.peg.525 or g.1354.peg.832) or (g.1354.peg.832 or g.1354.peg.2345 or g.1354.peg.556 or g.1354.peg.525).
- ATP + D-Galactose => ADP + (2R,3R,4S,5R,6R)-3,4,5-trihydroxy-6-(hydroxymethyl)oxan-2-yl phosphate + proton in the cytosol. Galactokinase, encoded by g.1354.peg.1359.
- (2R,3R,4S,5R,6R)-3,4,5-trihydroxy-6-(hydroxymethyl)oxan-2-yl phosphate + proton + UTP <=> Diphosphate + UDP-D-galactose(2-) in the cytosol. Galactose-1-Phosphate Uridylyltransferase (EC 2.7.7.10, 2.7.7.64), encoded by g.1354.peg.1483.
- UDPglucose <=> UDP-D-galactose(2-) in the cytosol. UDPglucose 4-Epimerase (EC 5.1.3.2), encoded by g.1354.peg.1238 or g.1354.peg.2853 or g.1354.peg.1785.
- (2R,3R,4S,5R,6R)-3,4,5-trihydroxy-6-(hydroxymethyl)oxan-2-yl phosphate + UDPglucose <=> D-Glucose 1-phosphate + UDP-D-galactose(2-) in the cytosol. UDPglucose-Hexose-1-Phosphate Uridylyltransferase (EC 2.7.7.12), no gene assigned.
- D-Glucose 1-phosphate + proton + UTP => Diphosphate + UDPglucose in the cytosol. UTP-glucose-1-phosphate uridylyltransferase (irreversible) (EC 2.7.7.64, 2.7.7.9), no gene assigned.